Vculicisfloridensis (maureencarey/paradigm): Glycerophospholipid metabolism
Organism: an organism or community that the file does not name
34 reactions and 17 genes.
The model file names no subsystems; reactions are grouped by the subsystem or pathway that their identifiers have in BiGG, VMH, KEGG or MetaCyc, so a group may be only a fragment of its pathway.

reaction | equation | compartment | EC | gene rule | PMID
CDP-diacylglycerol synthetase (n-C16:1) | CTP + H+ + 1,2-dihexadec-9-enoyl-sn-glycerol 3-phosphate => CDP-1,2-dihexadec-9-enoylglycerol + Diphosphate | cytoplasm | 2.7.7.41 | VCUG_00296-t26_1-p1 | -
Phosphatidylserine decarboxylase (n-C12:0) | H+ + Phosphatidylserine (didodecanoyl, n-C12:0) => CO2 + Phosphatidylethanolamine (didodecanoyl, n-C12:0) | cytoplasm | 4.1.1.65 | VCUG_00210-t26_1-p1 | -
Phosphatidylserine decarboxylase (n-C16:0) | H+ + Phosphatidylserine (dihexadecanoyl, n-C16:0) => CO2 + Phosphatidylethanolamine (dihexadecanoyl, n-C16:0) | cytoplasm | 4.1.1.65 | VCUG_00210-t26_1-p1 | -
CDP-diacylglycerol synthetase (18:1(9Z)/16:0) | CTP + 3 H+ + 1-(9Z)-octadecenoyl,2-hexadecanoyl-sn-glycerol 3-phosphate => CDP-1-(11Z)-octadecenoyl,2-hexadecanoyl-sn-glycerol + Diphosphate | cytoplasm | - | VCUG_00296-t26_1-p1 | -
Lysophospholipase (18:0) | 1-Acyl-sn-glycero-3-phosphoethanolamine (n-C18:0) + H2O => Sn-Glycero-3-phosphoethanolamine + H+ + Octadecanoate (n-C18:0) | cytoplasm | - | VCUG_01192-t26_1-p1 | -
Glycerophosphodiester phosphodiesterase (Glycerophosphoethanolamine) | Sn-Glycero-3-phosphoethanolamine + H2O => Ethanolamine + Glycerol 3-phosphate + H+ | cytoplasm | 3.1.4.2, 3.1.4.46 | VCUG_00540-t26_1-p1 | -
Ethanolamine kinase | ATP + Ethanolamine => ADP + Ethanolamine phosphate + H+ | cytoplasm | 2.7.1.82 | VCUG_00323 or VCUG_02311-t26_1-p1 or VCUG_02137 | -
Phosphoethanolamine cytidyltransferase | CTP + Ethanolamine phosphate + H+ => CDPethanolamine + Diphosphate | cytoplasm | 2.7.7.14 | VCUG_01655-t26_1-p1 | -
CDP-ethanolamine: diacylglycerol ethanolamine phosphotransferase (18:0/18:1(9Z)) | 1,2-Diacyl-sn-glycerol (1-octadecanoyl,2-(9Z)-octadecenoyl, 18:0/18:1(9Z)) + CDPethanolamine => CMP + H+ + Phosphatidylethanolamine (18:0/18:1(9Z)) | cytoplasm | - | VCUG_01056-t26_1-p1 | -
CDP-ethanolamine: diacylglycerol ethanolamine phosphotransferase (18:1(11Z)/18:1(9Z)) | 1,2-Diacyl-sn-glycerol (1-(11Z)-octadecenoyl,2-(9Z)-octadecenoyl, 18:1(11Z)/18:1(9Z)) + CDPethanolamine => CMP + H+ + Phosphatidylethanolamine (18:1(11Z)/18:1(9Z)) | cytoplasm | - | VCUG_01056-t26_1-p1 | -
CDP-ethanolamine: diacylglycerol ethanolamine phosphotransferase (18:1(9Z)/18:1(9Z)) | 1,2-Diacyl-sn-glycerol (1,2-di-(9Z)-octadecenoyl, 18:1(9Z)/18:1(9Z)) + CDPethanolamine => CMP + H+ + Phosphatidylethanolamine (18:1(9Z)/18:1(9Z)) | cytoplasm | - | VCUG_01056-t26_1-p1 | -
Glycerol 3 phosphate dehydrogenase  menaquinone 7 | Glycerol 3-phosphate + Menaquinone 7 => Dihydroxyacetone phosphate + Menaquinol 7 | cytoplasm | - | VCUG_00625-t26_1-p1 | -
Glycerol 3 phosphate dehydrogenase  NAD | Dihydroxyacetone phosphate + H+ + NADH => Glycerol 3-phosphate + NAD+ | cytoplasm | 1.1.1.94, 1.1.1.8 | VCUG_00170-t26_1-p1 | -
Glycerol-3-phosphate dehydrogenase [NAD(P)] | Dihydroxyacetone phosphate + H+ + NADPH => Glycerol 3-phosphate + NADP+ | cytoplasm | 1.1.1.94 | VCUG_00170-t26_1-p1 | -
Glycerol-3-phosphate oxidase | Dihydroxyacetone phosphate + Hydrogen peroxide => Glycerol 3-phosphate + O2 | cytoplasm | 1.1.3.21 | VCUG_00625-t26_1-p1 | -
Lysophospholipase (18:1(9Z)) | 1-Acyl-sn-glycero-3-phosphoethanolamine (18:1(9Z)) + H2O => Sn-Glycero-3-phosphoethanolamine + H+ + Octadecenoate (18:1(9Z)) | cytoplasm | - | VCUG_01192-t26_1-p1 | -
CDP-diacylglycerol synthetase (n-C12:0) | CTP + H+ + 1,2-didodecanoyl-sn-glycerol 3-phosphate => CDP-1,2-didodecanoylglycerol + Diphosphate | cytoplasm | 2.7.7.41 | VCUG_00296-t26_1-p1 | -
CDP-diacylglycerol synthetase (n-C14:1) | CTP + H+ + 1,2-ditetradec-7-enoyl-sn-glycerol 3-phosphate => CDP-1,2-ditetradec-7-enoylglycerol + Diphosphate | cytoplasm | 2.7.7.41 | VCUG_00296-t26_1-p1 | -
CDP-diacylglycerol synthetase (n-C16:0) | CTP + H+ + 1,2-dihexadecanoyl-sn-glycerol 3-phosphate => CDP-1,2-dihexadecanoylglycerol + Diphosphate | cytoplasm | 2.7.7.41 | VCUG_00296-t26_1-p1 | -
Phosphatidylserine decarboxylase (n-C14:0) | H+ + Phosphatidylserine (ditetradecanoyl, n-C14:0) => CO2 + Phosphatidylethanolamine (ditetradecanoyl, n-C14:0) | cytoplasm | - | VCUG_00210-t26_1-p1 | -
Phosphatidylserine decarboxylase (n-C16:1) | H+ + Phosphatidylserine (dihexadec-9-enoyl, n-C16:1) => CO2 + Phosphatidylethanolamine (dihexadec-9enoyl, n-C16:1) | cytoplasm | 4.1.1.65 | VCUG_00210-t26_1-p1 | -
CDP-diacylglycerol synthetase (n-C14:0) | CTP + H+ + 1,2-ditetradecanoyl-sn-glycerol 3-phosphate => CDP-1,2-ditetradecanoylglycerol + Diphosphate | cytoplasm | 2.7.7.41 | VCUG_00296-t26_1-p1 | -
Phosphatidylserine decarboxylase (n-C18:1) | H+ + Phosphatidylserine (dioctadec-11-enoyl, n-C18:1) => CO2 + Phosphatidylethanolamine (dioctadec-11-enoyl, n-C18:1) | cytoplasm | 4.1.1.65 | VCUG_00210-t26_1-p1 | -
Choline phosphate cytididyltransferase | Choline phosphate + CTP + H+ => CDPcholine + Diphosphate | cytoplasm | 2.7.7.15 | VCUG_01233-t26_1-p1 | -
CDP-diacylglycerol synthetase (18:1(11Z)/16:0) | CTP + 3 H+ + 1-(11Z)-octadecenoyl,2-hexadecanoyl-sn-glycerol 3-phosphate => CDP-1-(9Z)-octadecenoyl,2-hexadecanoyl-sn-glycerol + Diphosphate | cytoplasm | - | VCUG_00296-t26_1-p1 | -
Lysophospholipase (18:1(11Z)) | 1-Acyl-sn-glycero-3-phosphoethanolamine (18:1(11Z)) + H2O => Sn-Glycero-3-phosphoethanolamine + H+ + Octadecenoate (n-C18:1) | cytoplasm | - | VCUG_01192-t26_1-p1 | -
Lysophospholipase (18:2(9Z,12Z)) | 1-Acyl-sn-glycero-3-phosphoethanolamine (18:2(9Z,12Z)) + H2O => Sn-Glycero-3-phosphoethanolamine + H+ + Linoleic acid (all cis C18:2) n-6 | cytoplasm | - | VCUG_01192-t26_1-p1 | -
CDP-diacylglycerol synthetase (n-C18:0) | CTP + H+ + 1,2-dioctadecanoyl-sn-glycerol 3-phosphate => CDP-1,2-dioctadecanoylglycerol + Diphosphate | cytoplasm | 2.7.7.41 | VCUG_00296-t26_1-p1 | -
CDP-diacylglycerol synthetase (n-C18:1) | CTP + H+ + 1,2-dioctadec-11-enoyl-sn-glycerol 3-phosphate => CDP-1,2-dioctadec-11-enoylglycerol + Diphosphate | cytoplasm | 2.7.7.41 | VCUG_00296-t26_1-p1 | -
Glycerophosphodiester phosphodiesterase (Glycerophosphocholine) | Sn-Glycero-3-phosphocholine + H2O => Choline + Glycerol 3-phosphate + H+ | cytoplasm | 3.1.4.2, 3.1.4.46 | VCUG_00540-t26_1-p1 | -
Phosphatidylserine decarboxylase (n-C18:0) | H+ + Phosphatidylserine (dioctadecanoyl, n-C18:0) => CO2 + Phosphatidylethanolamine (dioctadecanoyl, n-C18:0) | cytoplasm | 4.1.1.65 | VCUG_00210-t26_1-p1 | -
Phosphatidylinositol synthase (Homo sapiens) | CDP-diacylglycerol(2-) + Myo-Inositol => CMP + H+ + 1-phosphatidyl-1D-myo-inositol(1-) | cytoplasm | 2.7.8.11 | VCUG_01305 or VCUG_02492 | -
Phosphatidylinositol 4-kinase | ATP + 1-phosphatidyl-1D-myo-inositol(1-) => ADP + H+ + 1-phosphatidyl-1D-myo-inositol 4-phosphate(3-) | cytoplasm | 2.7.1.67 | VCUG_00229 or VCUG_00829 | -
Phosphatidylinositol 4-phosphate 5-kinase | ATP + 1-phosphatidyl-1D-myo-inositol 4-phosphate(3-) => ADP + H+ + Phosphatidylinositol 4,5-bisphosphate | cytoplasm | 2.7.1.68 | VCUG_02523 | -